Lysine biosynthesis in an organism or community that the file does not name
Subsystem of NT5040 (franciscozorrilla/melanie_screen_GEMs), a genome-scale metabolic model of an organism or community that the file does not name. It holds 3 reactions.
The model file names no subsystems; reactions are grouped by the subsystem or pathway that their identifiers have in BiGG, VMH, KEGG or MetaCyc, so a group may be only a fragment of its pathway.

1. L-2,3,4,5-tetrahydrodipicolinate N2-acetyltransferase, EC 2.3.1.89
   Acetyl-CoA + H2O + 2,3,4,5-Tetrahydrodipicolinate -> CoA + N-Acetyl-L-2-amino-6-oxopimelate  (cytosol)

2. E N-acetyl-L,L-diaminopimelate aminotransferase, EC 2.6.1.-
   L-Glutamate + N-Acetyl-L-2-amino-6-oxopimelate <-> 2-Oxoglutarate + N6-Acetyl-LL-2,6-diaminoheptanedioate  (cytosol)

3. N-acetyl-L,L-diaminopimelate deacetylase, EC 3.5.1.47
   H2O + N6-Acetyl-LL-2,6-diaminoheptanedioate <-> LL-2,6-Diaminoheptanedioate + Acetate  (cytosol)